Glycerolipid metabolism in Clostridium saudiense
Subsystem of Clostridium_sp__JCC_SEED_model (LuisSoares/MMinte), a genome-scale metabolic model of Clostridium saudiense. It holds 4 reactions and 6 genes.
The model file names no subsystems; reactions are grouped by the subsystem or pathway that their identifiers have in BiGG, VMH, KEGG or MetaCyc, so a group may be only a fragment of its pathway.

reaction | equation | compartment | EC | gene rule | PMID
glycerol NAD 2 oxidoreductase | NAD + Glycerol ⇌ NADH + H+ + Glycerone | cytosol_0 | 1.1.1.6 | (fig|1414720.3.peg.2086 or fig|1414720.3.peg.1406) or (fig|1414720.3.peg.2086 or fig|1414720.3.peg.1406) | -
ATP:glycerol 3-phosphotransferase | ATP + Glycerol ⇌ ADP + H+ + Glycerol-3-phosphate | cytosol_0 | 2.7.1.30 | fig|1414720.3.peg.2842 | -
Glycerol:NAD+ oxidoreductase | NAD + Glycerol ⇌ NADH + H+ + D-Glyceraldehyde | cytosol_0 | 1.1.1.-, 1.1.1.1, 1.1.1.21 | fig|1414720.3.peg.679 or fig|1414720.3.peg.2154 | -
D-Glyceraldehyde:NAD+ oxidoreductase | H2O + NAD + D-Glyceraldehyde → NADH + 2 H+ + Glycerate | cytosol_0 | 1.2.1.3 | fig|1414720.3.peg.2614 | -